KBase model GCF_000020205.1: Butanoate metabolism
Organism: Ralstonia pickettii 12J
3 reactions and 13 genes.
The model file names no subsystems; reactions are grouped by the subsystem or pathway that their identifiers have in BiGG, VMH, KEGG or MetaCyc, so a group may be only a fragment of its pathway.

reaction | equation | compartment | EC | gene rule | PMID
(R)-3-((R)-3-Hydroxybutanoyloxy)-butanoate hydroxybutanoylhydrolase | H2O + (R)-3-((R)-3-Hydroxybutanoyloxy)butanoate <-> H+ + 2 (R)-3-Hydroxybutanoate | cytosol | 3.1.1.22 | RPIC_RS06005 | -
Butanoyl-CoA:acetate CoA-transferase | Acetate + Butyryl-CoA <-> Acetyl-CoA + Butyrate | cytosol | 2.8.3.8 | RPIC_RS01695 | -
Acetoacetate:CoA ligase (AMP-forming) | ATP + CoA + Acetoacetate -> PPi + AMP + H+ + Acetoacetyl-CoA | cytosol | 6.2.1.16 | RPIC_RS03200 or (RPIC_RS00520 and RPIC_RS15300 and RPIC_RS10120 and RPIC_RS19710 and RPIC_RS02030 and RPIC_RS12955 and RPIC_RS01555 and RPIC_RS18280 and RPIC_RS03560 and RPIC_RS11885) | -

Genes: RPIC_RS06005, RPIC_RS01695, RPIC_RS03200, RPIC_RS00520, RPIC_RS15300, RPIC_RS10120, RPIC_RS19710, RPIC_RS02030, RPIC_RS12955, RPIC_RS01555, RPIC_RS18280, RPIC_RS03560, RPIC_RS11885